A KEGG organism pathway
Organism: Synechococcus sp. SynAce01 (Prokaryotes > Bacteria > Cyanobacteriota > Synechococcus)
Genes are placed on KEGG's reference pathway by orthology. The organism may not use every step.

[Reactions]
- 1D-myo-Inositol 3-phosphate => myo-Inositol. 1D-myo-Inositol 3-phosphate + H2O <=> myo-Inositol + Orthophosphate (R01187, EC 3.1.3.25). Catalysed by myo-inositol-1(or 4)-monophosphatase: BM449_04095, BM449_12540.
- Inositol 1-phosphate => myo-Inositol. Inositol 1-phosphate + H2O <=> myo-Inositol + Orthophosphate (R01185, EC 3.1.3.25). Catalysed by myo-inositol-1(or 4)-monophosphatase: BM449_04095, BM449_12540.
- Glycerone phosphate => D-Glyceraldehyde 3-phosphate. D-Glyceraldehyde 3-phosphate <=> Glycerone phosphate (R01015, EC 5.3.1.1). Catalysed by triosephosphate isomerase (TIM): BM449_02500.
- myo-Inositol 4-phosphate => myo-Inositol. myo-Inositol 4-phosphate + H2O <=> myo-Inositol + Orthophosphate (R01186, EC 3.1.3.25). Catalysed by myo-inositol-1(or 4)-monophosphatase: BM449_04095, BM449_12540.

The pathway described above: Inositol phosphate metabolism - Synechococcus sp. SynAce01
KEGG pathway syny00562
Class: Metabolism > Carbohydrate metabolism
